One subsystem of Lactobacillus salivarius strain KLW010 (Tjmoutinho/Lactobacillus), a genome-scale metabolic model of Ligilactobacillus salivarius: 7 reactions and 3 genes.
The model file names no subsystems; reactions are grouped by the subsystem or pathway that their identifiers have in BiGG, VMH, KEGG or MetaCyc, so a group may be only a fragment of its pathway.

1. rxn04723, EC 1.2.1.-
   H2O + NAD + 3-Methylsalicylaldehyde <-> NADH + 2 H+ + 3-Methylsalicylate  (cytosol)
   Genes: 1624__SBML_DOTdSBML_DOT__peg_._877

2. (2-naphthyl)methanol:NAD+ oxidoreductase, EC 1.1.1.1
   NAD + (2-Naphthyl)methanol <-> NADH + H+ + 2-Naphthaldehyde  (cytosol)
   Genes: 1624__SBML_DOTdSBML_DOT__peg_._120 or 1624__SBML_DOTdSBML_DOT__peg_._2213

3. rxn04737, EC 1.2.1.-
   H2O + NAD + 2-Naphthaldehyde <-> NADH + 2 H+ + 2-Naphthoic acid  (cytosol)
   Genes: 1624__SBML_DOTdSBML_DOT__peg_._877

4. salicylaldehyde:NAD+ oxidoreductase, EC 1.2.1.-, 1.2.1.65
   H2O + NAD + Salicylaldehyde <-> NADH + 2 H+ + SALC  (cytosol)
   Genes: 1624__SBML_DOTdSBML_DOT__peg_._877

5. 1-hydroxymethylnaphthalene:NAD+ oxidoreductase, EC 1.1.1.1
   NAD + 1-Naphthalenemethanol <-> NADH + H+ + 1-Naphthaldehyde  (cytosol)
   Genes: 1624__SBML_DOTdSBML_DOT__peg_._120 or 1624__SBML_DOTdSBML_DOT__peg_._2213

6. rxn04727, EC 1.2.1.-
   H2O + NAD + 1-Naphthaldehyde <-> NADH + 2 H+ + 1-Naphthoic acid  (cytosol)
   Genes: 1624__SBML_DOTdSBML_DOT__peg_._877

7. rxn04744, EC 1.2.1.-
   H2O + NAD + 4-Hydroxymethylsalicylaldehyde <-> NADH + 2 H+ + 4-Hydroxymethylsalicylate  (cytosol)
   Genes: 1624__SBML_DOTdSBML_DOT__peg_._877

Genes: 1624__SBML_DOTdSBML_DOT__peg_._877, 1624__SBML_DOTdSBML_DOT__peg_._120, 1624__SBML_DOTdSBML_DOT__peg_._2213

Subsystem: Naphthalene degradation